One subsystem of SRR9222356.asm1 (Gibbons-Lab/2021_microbiome_course_data), a genome-scale metabolic model of an organism or community that the file does not name: 5 reactions and 2 genes.
The model file names no subsystems; reactions are grouped by the subsystem or pathway that their identifiers have in BiGG, VMH, KEGG or MetaCyc, so a group may be only a fragment of its pathway.

1. Dihydropyrimidinase (5,6-dihydrouracil), EC 3.5.2.2
   5,6-dihydrouracil + H2O => N-Carbamoyl-beta-alanine + H+  (cytosol)
   Genes: k79_26_26

2. B-ureidopropionase, EC 3.5.1.6
   N-Carbamoyl-beta-alanine + H2O + 2 H+ => Beta-Alanine + CO2 + Ammonium  (cytosol)

3. Dihydropyrimidinase (dihydrothymine), EC 3.5.2.2
   5,6-Dihydrothymine + H2O => 3-Ureidoisobutyrate + H+  (cytosol)
   Genes: k79_26_26

4. Dihydrouracil dehydrogenase (NADP), EC 1.3.1.2
   5,6-dihydrouracil + NADP+ <=> H+ + NADPH + Uracil  (cytosol)
   Genes: k79_26_30

5. Dihydrothymin dehydrogenase (NADP), EC 1.3.1.2
   5,6-Dihydrothymine + NADP+ <=> H+ + NADPH + Thymine  (cytosol)
   Genes: k79_26_30

Genes: k79_26_26, k79_26_30

Subsystem: Pyrimidine catabolism